Af8774 (TANG-Wentao/SRP_MetabolicModel): Pyruvate metabolism
Organism: an organism or community that the file does not name
5 reactions and 7 genes.
The model file names no subsystems; reactions are grouped by the subsystem or pathway that their identifiers have in BiGG, VMH, KEGG or MetaCyc, so a group may be only a fragment of its pathway.

1. (S)-Malate:NADP+ oxidoreductase(oxaloacetate-decarboxylating) (rxn00161_c0), EC 1.1.1.40
   L-Malate + NADP -> Pyruvate + CO2 + NADPH  (cytosol)
   Genes: AFULGI_RS09545

2. ATP:pyruvate,water phosphotransferase (rxn00147_c0), EC 2.7.9.2
   ATP + Pyruvate + H2O -> AMP + 3 H+ + Phosphoenolpyruvate + Phosphate  (cytosol)
   Genes: AFULGI_RS03740

3. phosphate:oxaloacetate carboxy-lyase (adding phosphate;phosphoenolpyruvate-forming) (rxn00251_c0), EC 4.1.1.31
   Phosphate + H+ + Oxaloacetate <-> Phosphoenolpyruvate + CO2 + H2O  (cytosol)
   Genes: AFULGI_RS08350

4. Acetyl-CoA:formate C-acetyltransferase (rxn00157_c0), EC 2.3.1.54
   CoA + Pyruvate -> Acetyl-CoA + Formate  (cytosol)
   Genes: AFULGI_RS07500

5. Oxaloacetate carboxy-lyase (rxn00162A_c0), EC 1.1.1.38, 1.1.1.40, 4.1.1.112
   2 Na+ [cytosol] + Oxaloacetate [cytosol] -> Pyruvate [cytosol] + CO2 [cytosol] + 2 Na+ [extracellular space]
   Genes: AFULGI_RS11360 and AFULGI_RS11350 and AFULGI_RS11355

Genes: AFULGI_RS03740, AFULGI_RS07500, AFULGI_RS09545, AFULGI_RS11360, AFULGI_RS11350, AFULGI_RS11355, AFULGI_RS08350